Reactions with no subsystem in Chlamydia trachomatis L2b/Canada1 (part 1 of 3)
Subsystem of Path2Models BMID000000142154, a genome-scale metabolic model of Chlamydia trachomatis L2b/Canada1. It holds 364 reactions and 152 genes.

reaction | equation | compartment | EC | gene rule | PMID
3-methyl-2-oxobutanoate:[dihydrolipoyllysine-residue (2-methylpropanoyl)transferase] lipoyllysine 2-oxidoreductase (decarboxylating, acceptor-2-methylpropanoylating) | H(+) + 3-methyl-2-oxobutanoate + Enzyme N6-(lipoyl)lysine <-> CO(2) + [Dihydrolipoyllysine-residue (2-methylpropanoyl)transferase] S-(2-methylpropanoyl)dihydrolipoyllysine | intracellular | 1.2.4.4 | L2BCAN1_00353 | -
(S)-3-Methyl-2-oxopentanoate:[dihydrolipoyllysine-residue (2-methylpropanoyl)transferase] lipoyllysine 2-oxidoreductase (decarboxylating, acceptor-2-methylpropanoylating) | H(+) + (S)-3-methyl-2-oxovalerate + Enzyme N6-(lipoyl)lysine <-> CO(2) + [Dihydrolipoyllysine-residue (2-methylpropanoyl)transferase] S-(2-methylbutanoyl)dihydrolipoyllysine | intracellular | 1.2.4.4 | L2BCAN1_00353 | -
4-methyl-2-oxopentanoate:[dihydrolipoyllysine-residue (2-methylpropanoyl)transferase] lipoyllysine 2-oxidoreductase (decarboxylating, acceptor-2-methylpropanoylating) | H(+) + 4-methyl-2-oxopentanoate + Enzyme N6-(lipoyl)lysine <-> CO(2) + [Dihydrolipoyllysine-residue (2-methylpropanoyl)transferase] S-(3-methylbutanoyl)dihydrolipoyllysine | intracellular | 1.2.4.4 | L2BCAN1_00353 | -
pyruvate:NAD+ 2-oxidoreductase (CoA-acetylating) | CoA + pyruvate + NAD(+) <-> NADH(2-) + CO(2) + acetyl-CoA(4-) | intracellular | 1.2.1.-, 1.2.1.51, 1.2.4.1, 1.8.1.4, 2.3.1.12 | L2BCAN1_00252 or L2BCAN1_00253 or L2BCAN1_00254 or L2BCAN1_00585 or MetaCyc_GJU4_259_MONOMER or MetaCyc_GJU4_260_MONOMER or MetaCyc_GJU4_261_MONOMER | -
Acetyl-CoA:carbon-dioxide ligase (ADP-forming) | acetyl-CoA(4-) + Carboxybiotin-carboxyl-carrier protein <-> malonyl-CoA(5-) + Holo-[carboxylase] | intracellular | 6.4.1.2 | L2BCAN1_00126 or L2BCAN1_00127 or L2BCAN1_00272 or L2BCAN1_00300 | -
biotin-carboxyl-carrier-protein:carbon-dioxide ligase (ADP-forming) | ATP + bicarbonate + Holo-[carboxylase] <-> Carboxybiotin-carboxyl-carrier protein + ADP + phosphate | intracellular | 6.3.4.14 | L2BCAN1_00127 or L2BCAN1_00126 or L2BCAN1_00272 or L2BCAN1_00300 | -
MNXR61852_i | H(+) + ADP + phosphate + malonyl-CoA <-> acetyl-CoA(4-) + ATP + bicarbonate | intracellular | 6.4.1.2 | MetaCyc_GJU4_127_MONOMER or MetaCyc_GJU4_279_MONOMER or MetaCyc_GJU4_307_MONOMER | -
MNXR6776_i | oxaloacetate + phosphate <-> bicarbonate + phosphoenolpyruvate | intracellular | 4.1.1.31 | - | -
MNXR20175_i | H(+) + a carboxylated-biotinylated [BCCP dimer] + ADP + phosphate <-> ATP + bicarbonate + a biotinylated [BCCP dimer] | intracellular | 6.3.4.14 | MetaCyc_GJU4_128_MONOMER | -
MNXR22800_i | 2 a biotinylated [BCCP monomer] <-> a biotinylated [BCCP dimer] | intracellular | - | - | -
MNXR63875_i | a biotinylated [BCCP dimer] + malonyl-CoA <-> a carboxylated-biotinylated [BCCP dimer] + acetyl-CoA(4-) | intracellular | 6.4.1.2 | MetaCyc_GJU4_279_MONOMER or MetaCyc_GJU4_307_MONOMER | -
MNXR61943_i | H(+) + acetyl-CoA(4-) + NADPH + malonyl-CoA <-> CoA + CO(2) + oleate + NADP(+) | intracellular | 2.3.1.85 | MetaCyc_GJU4_863_MONOMER | -
2-Oxoglutarate dehydrogenase complex | CoA + 2-oxoglutarate + NAD(+) <-> NADH(2-) + CO(2) + succinyl-CoA(5-) | intracellular | 1.2.1.52, 1.2.4.2, 1.8.1.4, 2.3.1.61 | L2BCAN1_00056 or L2BCAN1_00057 or L2BCAN1_00416 or L2BCAN1_00585 | -
2-oxoglutarate:[dihydrolipoyllysine-residue succinyltransferase]-lipoyllysine 2-oxidoreductase (decarboxylating, acceptor-succinylating) | 2 H(+) + 2-oxoglutarate + Enzyme N6-(lipoyl)lysine <-> CO(2) + [Dihydrolipoyllysine-residue succinyltransferase] S-succinyldihydrolipoyllysine | intracellular | 1.2.4.2 | L2BCAN1_00056 or L2BCAN1_00057 or L2BCAN1_00416 or L2BCAN1_00585 | -
MNXR63219_i | H(+) + a 2(R)-hydroperoxy fatty acid <-> CO(2) + H2O + fatty aldehyde | intracellular | - | - | -
pyruvate carboxy-lyase (acetaldehyde-forming) | H(+) + pyruvate <-> CO(2) + acetaldehyde | intracellular | 4.1.1.1, 4.1.1.7, 4.1.1.72, 4.1.1.74, 4.1.1.82 | MetaCyc_GJU4_89_MONOMER | -
MNXR63891_i | 2-amino-3-hydroxybutanoic acid <-> glycine + acetaldehyde | intracellular | 4.1.2.5 | MetaCyc_GJU4_458_MONOMER | -
MNXR22261_i | H(+) + 2-iminoacetate + hydrogen peroxide <-> glycine + dioxygen | intracellular | 1.4.3.19 | - | -
MNXR20389_i | glycine + a [glycine-cleavage complex H protein] N6-lipoyl-L-lysine <-> a [glycine-cleavage complex H protein] N6-aminomethyldihydrolipoyl-L-lysine + CO(2) | intracellular | 1.4.4.2 | - | -
MNXR20390_i | a [glycine-cleavage complex H protein] N6-aminomethyldihydrolipoyl-L-lysine + (6S)-5,6,7,8-tetrahydrofolate <-> a [glycine-cleavage complex H protein] N6-dihydrolipoyl-L-lysine + NH4(+) + (6R)-5,10-methylenetetrahydrofolate | intracellular | 2.1.2.10 | - | -
MNXR23378_i | H(+) + NADH(2-) + a [glycine-cleavage complex H protein] N6-lipoyl-L-lysine <-> a [glycine-cleavage complex H protein] N6-dihydrolipoyl-L-lysine + NAD(+) | intracellular | 1.8.1.4 | MetaCyc_GJU4_588_MONOMER | -
MNXR22552_i | NADH(2-) + CO(2) + D-ribulose 5-phosphate(2-) <-> 6-phosphonatooxy-D-gluconate + NAD(+) | intracellular | 1.1.1.- | - | -
MNXR61625_i | CoA + 2-oxoglutarate + NAD(+) <-> NADH(2-) + CO(2) + succinyl-CoA | intracellular | - | MetaCyc_GJU4_57_MONOMER | -
MNXR64187_i | ADP + phosphate + succinyl-CoA <-> CoA + succinate(2-) + ATP | intracellular | 6.2.1.5 | MetaCyc_GJU4_874_MONOMER or MetaCyc_GJU4_875_MONOMER | -
succinate:acceptor oxidoreductase | AH2 + fumarate(2-) <-> succinate(2-) + an oxidized electron acceptor | intracellular | 1.3.99.1 | L2BCAN1_00619 or L2BCAN1_00620 or L2BCAN1_00621 | -
MNXR57578_i | 2 H(+) + 2-iminoacetate + 5'-deoxyadenosine + L-methionine zwitterion + 4-methylphenol + an oxidized electron acceptor <-> S-adenosyl-L-methionine + AH2 + L-tyrosine zwitterion | intracellular | 4.1.99.19 | - | -
MNXR62055_i | H2O + 3-demethylubiquinol-8 + an oxidized electron acceptor <-> 5-methoxy-2-methyl-3-octaprenylhydroquinone + AH2 + dioxygen | intracellular | 1.14.-.- | - | -
MNXR36762_i | H(+) + 5-methoxy-2-methyl-3-octaprenylhydroquinone + S-adenosyl-L-homocysteine <-> S-adenosyl-L-methionine + 6-methoxy-2-octaprenylhydroquinone | intracellular | 2.1.1.201 | MetaCyc_GJU4_454_MONOMER | -
MNXR36761_i | H2O + NADP(+) + 6-methoxy-2-octaprenylhydroquinone <-> H(+) + 2-methoxy-6-(all-trans-octaprenyl)phenol + dioxygen + NADPH | intracellular | 1.14.13.- | - | -
MNXR22215_i | 2 Fe(2+) + 2 dioxygen <-> 2 Fe(3+) + 2 superoxide | intracellular | - | - | -
MNXR62621_i | H(+) + Fe(2+) + hydrogen peroxide <-> Fe(3+) + H2O + hydroxyl | intracellular | - | - | -
MNXR62372_i | H(+) + 8-oxo-dGTP <-> dGTP(3-) + hydroxyl | intracellular | - | - | -
MNXR62371_i | H(+) + 8-oxo-GTP <-> GTP + hydroxyl | intracellular | - | - | -
MNXR24366_i | H2O + dGTP(3-) + an oxidized flavodoxin <-> a reduced flavodoxin + GTP | intracellular | - | - | -
RXN-13837 | 7-oxoheptanoyl-[acyl-carrier-protein]: + an oxidized flavodoxin + H2O <-> a pimelyl-[acp] + a reduced flavodoxin + H(+) | intracellular | - | - | -
MNXR37414_i | H(+) + a pimelyl-[acp] + L-alanine zwitterion <-> 8-amino-7-oxononanoic acid zwitterion + CO(2) + holo-[acyl-carrier protein] | intracellular | 2.3.1.47 | MetaCyc_GJU4_826_MONOMER | -
MNXR38093_i | H(+) + UDP-2,3-bis(3-hydroxytetradecanoyl)-D-glucosamine(2-) + holo-[acyl-carrier protein] <-> UDP-3-O-[(3R)-3-hydroxytetradecanoyl]-D-glucosamine(1-) + an (3R)-3-hydroxymyristoyl-[acp] | intracellular | 2.3.1.191 | MetaCyc_GJU4_257_MONOMER | -
MNXR23879_i | H2O + a trans tetradec-2-enoyl-[acp] <-> an (3R)-3-hydroxymyristoyl-[acp] | intracellular | 4.2.1.59 | MetaCyc_GJU4_563_MONOMER or MetaCyc_GJU4_863_MONOMER | -
MNXR23878_i | H(+) + NADPH + a 3-oxo-myristoyl-[acp] <-> NADP(+) + an (3R)-3-hydroxymyristoyl-[acp] | intracellular | 1.1.1.100 | MetaCyc_GJU4_251_MONOMER or MetaCyc_GJU4_863_MONOMER | -
MNXR38095_i | UDP-N-acetyl-alpha-D-glucosamine(2-) + an (3R)-3-hydroxymyristoyl-[acp] <-> UDP-3-O-[(3R)-3-hydroxytetradecanoyl]-N-acetyl-alpha-D-glucosamine + holo-[acyl-carrier protein] | intracellular | 2.3.1.129 | MetaCyc_GJU4_562_MONOMER | -
MNXR37413_i | a 3-oxo-pimelyl-[acp] methyl ester + CO(2) + holo-[acyl-carrier protein] <-> a glutaryl-[acp] methyl ester + a malonyl-[acp] | intracellular | 2.3.1.41 | - | -
MNXR21508_i | H(+) + an enoylglutaryl-[acp] methyl ester + NADPH <-> a glutaryl-[acp] methyl ester + NADP(+) | intracellular | 1.3.1.10 | - | -
RXN-14014 | (4S)-4-hydroxy-2,3,4,5-tetrahydro-(2S)-dipicolinate + NADPH + H(+) <-> (S)-2,3,4,5-tetrahydrodipicolinate(2-) + NADP(+) + H2O | intracellular | - | MetaCyc_GJU4_385_MONOMER | -
MNXR62989_i | H(+) + NADPH + 3-oxo-docosapentaenoyl-CoA <-> NADP(+) + 3-hydroxy-docosapentaenoyl-CoA | intracellular | 1.1.1.100 | MetaCyc_GJU4_251_MONOMER | -
MNXR61944_i | H(+) + NADH(2-) + acetyl-CoA(4-) + NADPH + malonyl-CoA <-> CoA + CO(2) + acyl-CoA + NADP(+) + NAD(+) | intracellular | 2.3.1.86 | MetaCyc_GJU4_863_MONOMER | -
Acyl-CoA hydrolase | H2O + acyl-CoA <-> H(+) + CoA + fatty acid anion | intracellular | 3.1.2.18, 3.1.2.19, 3.1.2.20 | MetaCyc_GJU4_566_MONOMER | -
2-oxo-acid carboxy-lyase (aldehyde-forming) | H(+) + a 2-oxocarboxylate <-> CO(2) + aldehyde | intracellular | 4.1.1.1 | MetaCyc_GJU4_89_MONOMER | -
MNXR62608_i | CO(2) + phosphoenolpyruvate + IDP <-> ITP(3-) + oxaloacetate | intracellular | 4.1.1.32 | MetaCyc_GJU4_751_MONOMER | -
MNXR37177_i | a quinone + (S)-malate <-> a quinol + oxaloacetate | intracellular | 1.1.5.4 | MetaCyc_GJU4_397_MONOMER | -
R09094 | H(+) + formate <-> CO(2) + H2 | intracellular | - | - | -
MNXR61463_i | H(+) + 3-methyl-2-oxobutanoate + an [apo BCAA dehydrogenase E2 protein] N6-lipoyl-L-lysine <-> an [apo BCAA dehydrogenase E2 protein] N6-S-[2-methylpropanoyl]dihydrolipoyl-L-lysine + CO(2) | intracellular | 1.2.4.4 | MetaCyc_GJU4_360_MONOMER | -
MNXR19382_i | isobutyryl-CoA + an [apo BCAA dehydrogenase E2 protein] N6-dihydrolipoyl-L-lysine <-> an [apo BCAA dehydrogenase E2 protein] N6-S-[2-methylpropanoyl]dihydrolipoyl-L-lysine + CoA | intracellular | 2.3.1.168 | MetaCyc_GJU4_360_MONOMER | -
MNXR24112_i | H(+) + pyruvate + a [pyruvate dehydrogenase E2 protein] N6-lipoyl-L-lysine <-> CO(2) + a [pyruvate dehydrogenase E2 protein] N6-S-acetyldihydrolipoyl-L-lysine | intracellular | 1.2.4.1 | MetaCyc_GJU4_259_MONOMER or MetaCyc_GJU4_260_MONOMER or MetaCyc_GJU4_261_MONOMER | -
MNXR62612_i | Thiamine diphosphate + a [pyruvate dehydrogenase E2 protein] N6-S-acetyldihydrolipoyl-L-lysine <-> a [pyruvate dehydrogenase E2 protein] N6-lipoyl-L-lysine + 2-Hydroxyethyl-ThPP | intracellular | - | MetaCyc_GJU4_259_MONOMER or MetaCyc_GJU4_260_MONOMER or MetaCyc_GJU4_261_MONOMER | -
MNXR24110_i | H(+) + NADH(2-) + a [pyruvate dehydrogenase E2 protein] N6-lipoyl-L-lysine <-> a [pyruvate dehydrogenase E2 protein] N6-dihydrolipoyl-L-lysine + NAD(+) | intracellular | 1.8.1.4 | MetaCyc_GJU4_259_MONOMER or MetaCyc_GJU4_260_MONOMER or MetaCyc_GJU4_261_MONOMER or MetaCyc_GJU4_588_MONOMER | -
MNXR24111_i | CoA + a [pyruvate dehydrogenase E2 protein] N6-S-acetyldihydrolipoyl-L-lysine <-> a [pyruvate dehydrogenase E2 protein] N6-dihydrolipoyl-L-lysine + acetyl-CoA(4-) | intracellular | 2.3.1.12 | MetaCyc_GJU4_259_MONOMER or MetaCyc_GJU4_260_MONOMER or MetaCyc_GJU4_261_MONOMER | -
MNXR61851_i | CoA + acetoacetyl-CoA <-> 2 acetyl-CoA(4-) | intracellular | 2.3.1.9 | - | -
MNXR19386_i | CoA + CO(2) + an acetoacetyl-[acp] <-> acetyl-CoA(4-) + a malonyl-[acp] | intracellular | 2.3.1.180 | MetaCyc_GJU4_253_MONOMER or MetaCyc_GJU4_819_MONOMER | -
MNXR62388_i | a 3-oxo-glutaryl-[acp] methyl ester + CoA + CO(2) <-> a malonyl-[acp] + malonyl-CoA methyl ester | intracellular | 2.3.1.180 | - | -
MNXR62017_i | H(+) + holo-[acyl-carrier protein] + malonyl-CoA <-> CoA + a malonyl-[acp] | intracellular | 2.3.1.39 | MetaCyc_GJU4_252_MONOMER or MetaCyc_GJU4_863_MONOMER | -
MNXR47463_i | CO(2) + an acetoacetyl-[acp] + holo-[acyl-carrier protein] <-> acetyl-[acyl-carrier protein] + a malonyl-[acp] | intracellular | 2.3.1.41 | MetaCyc_GJU4_253_MONOMER or MetaCyc_GJU4_819_MONOMER or MetaCyc_GJU4_863_MONOMER | -
MNXR37884_i | CO(2) + a 3-oxo-myristoyl-[acp] + holo-[acyl-carrier protein] <-> a dodecanoyl-[acp] + a malonyl-[acp] | intracellular | 2.3.1.41 | MetaCyc_GJU4_863_MONOMER | -
MNXR36837_i | CO(2) + a 3-oxoacyl-[acp] + holo-[acyl-carrier protein] <-> a 2,3,4-saturated fatty acyl-[acp] + a malonyl-[acp] | intracellular | 2.3.1.41 | MetaCyc_GJU4_253_MONOMER or MetaCyc_GJU4_819_MONOMER or MetaCyc_GJU4_863_MONOMER | -
MNXR20331_i | H(+) + a trans-2-enoyl-[acyl-carrier protein] + NADPH <-> NADP(+) + a 2,3,4-saturated fatty acyl-[acp] | intracellular | 1.3.1.10 | MetaCyc_GJU4_863_MONOMER | -
MNXR63931_i | a 1,2-diacylglycerol-3-phosphate + holo-[acyl-carrier protein] <-> 1-acyl-sn-glycerol 3-phosphate + a 2,3,4-saturated fatty acyl-[acp] | intracellular | 2.3.1.51 | - | -
acyl-ACP:sn-glycerol-3-phosphate 1-O-acyltransferase | sn-glycerol 3-phosphate(2-) + acyl-[acyl-carrier protein] <-> 1-acyl-sn-glycerol 3-phosphate + holo-[acyl-carrier protein] | intracellular | 2.3.1.15 | MetaCyc_GJU4_858_MONOMER | -
acyl-ACP:1-acyl-sn-glycerol-3-phosphate 2-O-acyltransferase | a 1,2-diacylglycerol-3-phosphate + holo-[acyl-carrier protein] <-> 1-acyl-sn-glycerol 3-phosphate + acyl-[acyl-carrier protein] | intracellular | 2.3.1.51 | MetaCyc_GJU4_480_MONOMER or MetaCyc_GJU4_824_MONOMER | -
RXN-13835 | acyl-[acyl-carrier protein] + a reduced flavodoxin + dioxygen <-> a 7-hydroxy-long-chain acyl-[acp]: + an oxidized flavodoxin + H2O | intracellular | - | - | -
RXN-13991 | a 7,8-dihydroxy-long-chain acyl-[acp]: + dioxygen + a reduced flavodoxin <-> 7-oxoheptanoyl-[acyl-carrier-protein]: + an n-alkanal + 2 H2O + an oxidized flavodoxin | intracellular | - | - | -
RXN-13834 | acyl-[acyl-carrier protein] + 2 a reduced flavodoxin + 3 dioxygen <-> a pimelyl-[acp] + an n-alkanal + 2 an oxidized flavodoxin + 3 H2O + H(+) | intracellular | - | - | -
MNXR21513_i | H(+) + a pimelyl-[acp] + methanol <-> a pimelyl-[acp] methyl ester + H2O | intracellular | 3.1.1.85 | - | -
MNXR21512_i | H(+) + an enoylpimelyl-[acp] methyl ester + NADPH <-> a pimelyl-[acp] methyl ester + NADP(+) | intracellular | 1.3.1.10 | - | -
MNXR5632_i | H(+) + oxalatosuccinate(3-) + NADPH <-> D-threo-isocitrate(3-) + NADP(+) | intracellular | 1.1.1.-, 1.1.1.42 | - | -
MNXR444_i | H2O + cis-aconitate(3-) <-> D-threo-isocitrate(3-) | intracellular | 4.2.1.3 | - | -
MNXR3069_i | D-threo-isocitrate(3-) + NADP(+) <-> CO(2) + 2-oxoglutarate + NADPH | intracellular | 1.1.1.42 | - | -
MNXR19607_i | 2 H(+) + a [2-oxoglutarate dehydrogenase E2 protein] N6-lipoyl-L-lysine + 2-oxoglutarate <-> a [2-oxoglutarate dehydrogenase E2 protein] N6-S-succinyldihydrolipoyl-L-lysine + CO(2) | intracellular | 1.2.4.2 | MetaCyc_GJU4_57_MONOMER or MetaCyc_GJU4_89_MONOMER | -
MNXR63852_i | H(+) + a [2-oxoglutarate dehydrogenase E2 protein] N6-dihydrolipoyl-L-lysine + succinyl-CoA <-> CoA + a [2-oxoglutarate dehydrogenase E2 protein] N6-S-succinyldihydrolipoyl-L-lysine | intracellular | 2.3.1.61 | MetaCyc_GJU4_57_MONOMER | -
MNXR63795_i | H(+) + a decanoyl-[acp] + malonyl-CoA <-> CoA + CO(2) + a 3-oxo-dodecanoyl-[acp] | intracellular | 2.3.1.41 | MetaCyc_GJU4_863_MONOMER | -
MNXR23874_i | H(+) + NADPH + a 3-oxo-dodecanoyl-[acp] <-> a (R)-3-hydroxydodecanoyl-[acp] + NADP(+) | intracellular | 1.1.1.100 | MetaCyc_GJU4_251_MONOMER or MetaCyc_GJU4_863_MONOMER | -
MNXR23875_i | H2O + a trans dodec-2-enoyl-[acp] <-> a (R)-3-hydroxydodecanoyl-[acp] | intracellular | 4.2.1.59 | - | -
MNXR64079_i | H(+) + a cis,cis-delta17,29-3-oxo-C48:2-[acp] + NADPH <-> a cis,cis-delta17,29-3-hydroxyC48:2-[acp] + NADP(+) | intracellular | 1.1.1.100 | MetaCyc_GJU4_251_MONOMER | -
MNXR64035_i | H(+) + a cis-delta9-3-oxo-C28:1-[acp] + NADPH <-> a cis-delta9-3-hydroxyC28:1-[acp] + NADP(+) | intracellular | 1.1.1.100 | MetaCyc_GJU4_251_MONOMER | -
MNXR64021_i | H(+) + a cis-delta11-3-oxo-C30:1-[acp] + NADPH <-> a cis-delta11-3-hydroxyC30:1-[acp] + NADP(+) | intracellular | 1.1.1.100 | MetaCyc_GJU4_251_MONOMER | -
MNXR64043_i | H(+) + a cis-delta21-3-oxo-C40:1-[acp] + NADPH <-> a cis-delta21-3-hydroxyC40:1-[acp] + NADP(+) | intracellular | 1.1.1.100 | MetaCyc_GJU4_251_MONOMER | -
MNXR64012_i | H(+) + a cis-delta19-3-oxo-C38:1-[acp] + NADPH <-> a cis-delta19-3-hydroxyC38:1-[acp] + NADP(+) | intracellular | 1.1.1.100 | MetaCyc_GJU4_251_MONOMER | -
MNXR64031_i | H(+) + a cis,cis-delta13,25-3-oxo-C44:2-[acp] + NADPH <-> a cis,cis-delta13,25-3-hydroxyC44:2-[acp] + NADP(+) | intracellular | 1.1.1.100 | MetaCyc_GJU4_251_MONOMER | -
MNXR23892_i | H(+) + a 3-oxo-cis-vaccenoyl-[acp] + NADPH <-> a (R)-3-hydroxy-cis-vaccenoyl-[acp] + NADP(+) | intracellular | 1.1.1.100 | MetaCyc_GJU4_251_MONOMER | -
MNXR23893_i | a (R)-3-hydroxy-cis-vaccenoyl-[acp] <-> a cis-vaccen-2-enoyl-[acp] + H2O | intracellular | 4.2.1.59 | - | -
MNXR23894_i | H(+) + a cis-vaccen-2-enoyl-[acp] + NADPH <-> a cis-vaccenoyl-[acp] + NADP(+) | intracellular | - | - | -
MNXR37890_i | H(+) + cis-vaccenate + holo-[acyl-carrier protein] <-> a cis-vaccenoyl-[acp] + H2O | intracellular | 3.1.2.14 | - | -
MNXR20965_i | H(+) + a 3-oxo-cis-Δ7-tetradecenoyl-[acp] + NADPH <-> a 3R-hydroxy cis Δ7-tetradecenoyl-[acp] + NADP(+) | intracellular | 1.1.1.100 | MetaCyc_GJU4_251_MONOMER | -
MNXR20966_i | a 3R-hydroxy cis Δ7-tetradecenoyl-[acp] <-> a trans-Δ3-cis-Δ7-tetradecenoyl-[acp] + H2O | intracellular | 4.2.1.59 | - | -
MNXR20967_i | H(+) + a trans-Δ3-cis-Δ7-tetradecenoyl-[acp] + NADPH <-> a cis-Δ7-tetradecenoyl-[acp] + NADP(+) | intracellular | 1.3.1.10 | - | -
MNXR37316_i | a 3-oxo-cis-Δ9-hexadecenoyl-[acp] + CO(2) + holo-[acyl-carrier protein] <-> a cis-Δ7-tetradecenoyl-[acp] + a malonyl-[acp] | intracellular | 2.3.1.41 | - | -
MNXR37831_i | 3 H2O + isobutyryl-CoA + 2 a malonyl-[acp] <-> CoA + 4 dioxygen + 8-methylnonenoate + 2 holo-[acyl-carrier protein] | intracellular | - | MetaCyc_GJU4_863_MONOMER | -
MNXR38007_i | 1-palmitoyl-sn-glycerol 3-phosphate + a palmitoyl-[acp] <-> dipalmitoyl phosphatidate + holo-[acyl-carrier protein] | intracellular | 2.3.1.51 | - | -
MNXR37931_i | a cis-Δ3-decenoyl-[acp] + a malonyl-[acp] <-> a 3-oxo-cis-Δ5-dodecenoyl-[acp] + CO(2) + holo-[acyl-carrier protein] | intracellular | - | MetaCyc_GJU4_253_MONOMER or MetaCyc_GJU4_819_MONOMER | -
MNXR24130_i | H(+) + a 3-oxo-cis-Δ5-dodecenoyl-[acp] + NADPH <-> a 3R-hydroxy cis Δ5-dodecenoyl-[acp] + NADP(+) | intracellular | 1.1.1.100 | MetaCyc_GJU4_251_MONOMER | -
MNXR24131_i | a trans-Δ3-cis-Δ5-dodecenoyl-[acp] + H2O <-> a 3R-hydroxy cis Δ5-dodecenoyl-[acp] | intracellular | 4.2.1.59 | - | -
MNXR64085_i | H(+) + a cis,cis-delta11,29-3-oxo-C48:2-[acp] + NADPH <-> a cis,cis-delta11,29-3-hydroxy C48:2-[acp] + NADP(+) | intracellular | 1.1.1.100 | MetaCyc_GJU4_251_MONOMER | -
MNXR64074_i | H(+) + a cis,cis-delta21,39-3-oxo-C58:2-[acp] + NADPH <-> a cis,cis-delta21,39-3-hydroxyC58:2-[acp] + NADP(+) | intracellular | 1.1.1.100 | MetaCyc_GJU4_251_MONOMER | -
MNXR64040_i | H(+) + a cis,cis-delta7,19-3-oxo-C38:2-[acp] + NADPH <-> a cis,cis-delta7,19-3-hydroxyC38:2-[acp] + NADP(+) | intracellular | 1.1.1.100 | MetaCyc_GJU4_251_MONOMER | -
MNXR21510_i | H(+) + a 3-oxo-pimelyl-[acp] methyl ester + NADPH <-> a 3R-hydroxypimelyl-[acp] methyl ester + NADP(+) | intracellular | 1.1.1.100 | MetaCyc_GJU4_251_MONOMER | -
MNXR21511_i | a 3R-hydroxypimelyl-[acp] methyl ester <-> an enoylpimelyl-[acp] methyl ester + H2O | intracellular | 4.2.1.59 | - | -
MNXR64091_i | H(+) + a cis,cis-delta19,31-3-oxo-C50:2-[acp] + NADPH <-> a cis,cis-delta19,31-3-hydroxyC50:2-[acp] + NADP(+) | intracellular | 1.1.1.100 | MetaCyc_GJU4_251_MONOMER | -
MNXR24442_i | NADPH + a 3-oxo-behenoyl-[acp] <-> NADP(+) + a (R)-3-hydroxybehenoyl-[acp] | intracellular | 1.1.1.100 | MetaCyc_GJU4_251_MONOMER | -
MNXR24505_i | H2O + a trans-docos-2-enoyl-[acp] <-> a (R)-3-hydroxybehenoyl-[acp] | intracellular | 4.2.1.- | - | -
MNXR64024_i | H(+) + a cis,cis-delta5,23-3-oxo-C42:2-[acp] + NADPH <-> a cis,cis-delta5,23-3-hydroxyC42:2-[acp] + NADP(+) | intracellular | 1.1.1.100 | MetaCyc_GJU4_251_MONOMER | -
MNXR64017_i | H(+) + a cis,cis-delta15,33-3-oxo-C52:2-[acp] + NADPH <-> a cis,cis-delta15,33-3-hydroxy C52:2-[acp] + NADP(+) | intracellular | 1.1.1.100 | MetaCyc_GJU4_251_MONOMER | -
MNXR23932_i | H(+) + a 3-oxo-stearoyl-[acp] + NADPH <-> a (R)-3-hydroxystearoyl-[acp] + NADP(+) | intracellular | 1.1.1.100 | MetaCyc_GJU4_251_MONOMER | -
MNXR23933_i | a trans-octadec-2-enoyl-[acp] + H2O <-> a (R)-3-hydroxystearoyl-[acp] | intracellular | 4.2.1.59 | - | -
MNXR64080_i | H(+) + a cis-delta5-3-oxo-C24:1-[acp] + NADPH <-> a cis-delta5-3-hydroxyC24:1-[acp] + NADP(+) | intracellular | 1.1.1.100 | MetaCyc_GJU4_251_MONOMER | -
MNXR64056_i | H(+) + a cis,cis-delta7,25-3-oxo-C44:2-[acp] + NADPH <-> a cis,cis-delta7,25-3-hydroxyC44:2-[acp] + NADP(+) | intracellular | 1.1.1.100 | MetaCyc_GJU4_251_MONOMER | -
MNXR20969_i | H(+) + a 3-oxo-cis-Δ9-hexadecenoyl-[acp] + NADPH <-> a 3R-hydroxy cis Δ9-hexadecenoyl-[acp] + NADP(+) | intracellular | 1.1.1.100 | MetaCyc_GJU4_251_MONOMER | -
MNXR20970_i | a 3R-hydroxy cis Δ9-hexadecenoyl-[acp] <-> a trans-Δ3-cis-Δ9-hexadecenoyl-[acp] + H2O | intracellular | 4.2.1.59 | - | -
MNXR20971_i | H(+) + a trans-Δ3-cis-Δ9-hexadecenoyl-[acp] + NADPH <-> NADP(+) + a palmitoleoyl-[acp] | intracellular | 1.3.1.10 | - | -
MNXR37888_i | H2O + a palmitoleoyl-[acp] <-> H(+) + holo-[acyl-carrier protein] + palmitoleate | intracellular | 3.1.2.14 | - | -
MNXR37315_i | a 3-oxo-cis-Δ7-tetradecenoyl-[acp] + CO(2) + holo-[acyl-carrier protein] <-> a cis-Δ5-dodecenoyl-[acp] + a malonyl-[acp] | intracellular | 2.3.1.41 | - | -
MNXR24132_i | H(+) + a trans-Δ3-cis-Δ5-dodecenoyl-[acp] + NADPH <-> a cis-Δ5-dodecenoyl-[acp] + NADP(+) | intracellular | 1.3.1.10 | - | -
MNXR64086_i | H(+) + a cis-delta17-3-oxo-C36:1-[acp] + NADPH <-> a cis-delta17-3-hydroxyC36:1-[acp] + NADP(+) | intracellular | 1.1.1.100 | MetaCyc_GJU4_251_MONOMER | -
MNXR62733_i | H(+) + NADPH + 3-oxo-eicosatrienoyl-CoA <-> NADP(+) + 3-hydroxy-eicosatrienoyl-CoA | intracellular | 1.1.1.100 | MetaCyc_GJU4_251_MONOMER | -